Terpenoid backbone biosynthesis in Salmonella enterica subsp enterica serovar Agona str 71 E 05
Subsystem of AGORA2 Salmonella enterica subsp enterica serovar Agona str 71 E 05, a genome-scale metabolic model of Salmonella enterica subsp enterica serovar Agona str 71 E 05, version 2.01. It holds 19 reactions and 18 genes.

1. 1-deoxy-D-xylulose 5-phosphate synthase (DXPS), EC 4.1.3.37
   Glyceraldehyde 3-phosphate + H+ + Pyruvate → CO2 + 1-deoxy-D-xylulose 5-phosphate  (cytosol)
   Genes: 1265635.3.795.peg
   MetaNetX MNXR55306

2. 1-deoxy-D-xylulose reductoisomerase, reversible (DXPRIr), EC 1.1.1.267
   1-deoxy-D-xylulose 5-phosphate + H+ + NADPH ⇌ 2-C-methyl-D-erythritol 4-phosphate + NADP+  (cytosol)
   Genes: SA71_RS20835 or WP_000811905.1
   MetaNetX MNXR1818

3. 2-C-methyl-D-erythritol 4-phosphate cytidylyltransferase (MEPCT), EC 2.7.7.60
   2-C-methyl-D-erythritol 4-phosphate + CTP + H+ → 4-(cytidine 5-diphospho)-2-C-methyl-D-erythritol + Diphosphate  (cytosol)
   Genes: WP_000741653.1 or SA71_RS01435
   MetaNetX MNXR69431

4. 4-(cytidine 5-diphospho)-2-C-methyl-D-erythritol kinase (CDPMEK), EC 2.7.1.148
   4-(cytidine 5-diphospho)-2-C-methyl-D-erythritol + ATP → 2-phospho-4-(cytidine 5-diphospho)-2-C-methyl-D-erythritol + ADP + H+  (cytosol)
   Genes: SA71_RS10470
   MetaNetX MNXR1102

5. 2-C-methyl-D-erythritol 2,4-cyclodiphosphate synthase (MECDPS), EC 4.6.1.12
   2-phospho-4-(cytidine 5-diphospho)-2-C-methyl-D-erythritol → 2-C-methyl-D-erythritol 2,4-cyclodiphosphate + CMP  (cytosol)
   Genes: WP_001219244.1 or SA71_RS01440
   MetaNetX MNXR3474

6. 2C-methyl-D-erythritol 2,4 cyclodiphosphate dehydratase (MECDPDH2), EC 1.17.7.1
   2-C-methyl-D-erythritol 2,4-cyclodiphosphate + NADH → 1-hydroxy-2-methyl-2-(E)-butenyl 4-diphosphate + H2O + NAD+  (cytosol)
   Genes: SA71_RS14325
   MetaNetX MNXR55700

7. 1-hydroxy-2-methyl-2-(E)-butenyl 4-diphosphate reductase (dmpp) (DMPPS), EC 1.17.1.2
   1-hydroxy-2-methyl-2-(E)-butenyl 4-diphosphate + H+ + NADH → Dimethylallyl diphosphate + H2O + NAD+  (cytosol)
   Genes: SA71_RS20665 or WP_001166428.1
   MetaNetX MNXR68731

8. Dimethylallyl-diphosphate:aspulvinone-E dimethylallyltransferase (DMADPMAT)
   Aspulvinone E + 2 Dimethylallyl diphosphate ⇌ Aspulvinone H + 2 Diphosphate  (cytosol)
   Genes: SA71_RS11460

9. 4-hydroxy-3-methylbut-2-enyl diphosphate reductase (NADP), reversible (DMPPS2r), EC 1.17.1.2
   1-hydroxy-2-methyl-2-(E)-butenyl 4-diphosphate + H+ + NADPH ⇌ Dimethylallyl diphosphate + H2O + NADP+  (cytosol)
   Genes: WP_001166428.1 or SA71_RS20665
   MetaNetX MNXR71767

10. dimethylallyl-diphosphate:leachianone-G 2-dimethylallyltransferase (LCNGDMAT)
   Dimethylallyl diphosphate + Leachianone G ⇌ Diphosphate + Sophoraflavanone G  (cytosol)
   Genes: SA71_RS21800

11. dimethylallyl-diphosphate:naringenin 8-dimethylallyltransferase (NGNDMAT)
   Dimethylallyl diphosphate + Naringenin ⇌ Flavaprenin + Diphosphate  (cytosol)
   Genes: SA71_RS18535 or WP_000139636.1

12. 1-hydroxy-2-methyl-2-(E)-butenyl 4-diphosphate reductase (ipdp) (IPDPS), EC 1.17.1.2
   1-hydroxy-2-methyl-2-(E)-butenyl 4-diphosphate + H+ + NADH → H2O + Isopentenyl diphosphate + NAD+  (cytosol)
   Genes: SA71_RS20665 or WP_001166428.1
   MetaNetX MNXR55660

13. geranylgeranyltranstransferase (GGTT), EC 2.5.1.81
   2-trans,6-trans,10-trans-geranylgeranyl diphosphate(3-) + Isopentenyl diphosphate → all-trans-Pentaprenyl diphosphate + Diphosphate  (cytosol)
   Genes: SA71_RS08980 or WP_001047354.1
   MetaNetX MNXR71442

14. trans-pentaprenyltranstransferase (PPTT), EC 2.5.1.90
   Isopentenyl diphosphate + all-trans-Pentaprenyl diphosphate → all-trans-Hexaprenyl diphosphate + Diphosphate  (cytosol)
   Genes: WP_001047354.1 or SA71_RS08980
   MetaNetX MNXR74519

15. trans-hexaprenyltranstransferase (HEXTT), EC 2.5.1.30
   all-trans-Hexaprenyl diphosphate + Isopentenyl diphosphate → all-trans-Heptaprenyl diphosphate + Diphosphate  (cytosol)
   Genes: SA71_RS08980 or WP_001047354.1
   MetaNetX MNXR69238

16. all-trans-Heptaprenyltransferase (HETT), EC 2.5.1.90
   all-trans-Heptaprenyl diphosphate + Isopentenyl diphosphate → all-trans-Octaprenyl diphosphate + Diphosphate  (cytosol)
   Genes: SA71_RS08980 or WP_001047354.1
   MetaNetX MNXR74518

17. isopentenyl-diphosphateNAD(P)+ oxidoreductase (IPDPS2), EC 1.17.1.2
   1-hydroxy-2-methyl-2-(E)-butenyl 4-diphosphate + H+ + NADPH → H2O + Isopentenyl diphosphate + NADP+  (cytosol)
   Genes: WP_001166428.1 or SA71_RS20665
   MetaNetX MNXR57060

18. S-prenyl-L-cysteine:oxygen oxidoreductase (PCYSOR)
   H2O + O2 + Prenyl-L-cysteine → L-cysteine + Hydrogen peroxide + Prenal  (cytosol)
   Genes: WP_000051466.1

19. solanesyl-diphosphate:4-hydroxybenzoate nonaprenyltransferase (SDPNPT)
   4-hydroxybenzoate + all-trans-Nonaprenyl diphosphate; solanesyl diphosphate ⇌ Nonaprenyl-4-hydroxybenzoate + Diphosphate  (cytosol)
   Genes: SA71_RS11460